One subsystem of Nogales2008 - Genome-scale metabolic network of Pseudomonas putida (iJN746) (ankueken/network_reduction_by_balanced_complexes), a genome-scale metabolic model of Pseudomonas putida KT2440: 24 reactions and 13 genes.
The model file names no subsystems; reactions are grouped by the subsystem or pathway that their identifiers have in BiGG, VMH, KEGG or MetaCyc, so a group may be only a fragment of its pathway.

1. N-formimino-L-glutamate inimohydrolase, EC 3.5.3.13
   N-Formimidoyl-L-glutamate + H2O + 2 H+ -> N-Formyl-L-glutamate + Ammonia  (cytosol)
   Genes: PP_5036

2. N-Formyl-L-glutamate amidohydrolase, EC 3.5.1.68
   N-Formyl-L-glutamate + H2O -> Formate + L-Glutamate + 2 H+  (cytosol)
   Genes: PP_5029

3. N-Formyl-L-glutamate amidohydrolase, EC 3.5.1.68
   Formate + L-Glutamate + 2 H+ -> N-Formyl-L-glutamate + H2O  (cytosol)
   Genes: PP_5029

4. N-formimino-L-glutamate inimohydrolase, EC 3.5.3.13
   N-Formyl-L-glutamate + Ammonia -> N-Formimidoyl-L-glutamate + H2O + 2 H+  (cytosol)
   Genes: PP_5036

5. imidazolonepropionase, EC 3.5.2, 3.5.2.7
   N-Formimidoyl-L-glutamate + H+ -> 4-Imidazolone-5-propanoate + H2O  (cytosol)
   Genes: PP_5030

6. imidazolonepropionase, EC 3.5.2, 3.5.2.7
   4-Imidazolone-5-propanoate + H2O -> N-Formimidoyl-L-glutamate + H+  (cytosol)
   Genes: PP_5030

7. urocanase, EC 4.2.1.49
   4-Imidazolone-5-propanoate -> H2O + Urocanate  (cytosol)
   Genes: PP_5033

8. urocanase, EC 4.2.1.49
   H2O + Urocanate -> 4-Imidazolone-5-propanoate  (cytosol)
   Genes: PP_5033

9. histidase
   Ammonium + Urocanate -> L-Histidine  (cytosol)
   Genes: PP_5032

10. histidase
   L-Histidine -> Ammonium + Urocanate  (cytosol)
   Genes: PP_5032

11. histidinol dehydrogenase, EC 1.1.1.23
   3 H+ + L-Histidine + 2 Nicotinamide adenine dinucleotide - reduced -> H2O + L-Histidinol + 2 Nicotinamide adenine dinucleotide  (cytosol)
   Genes: PP_0966

12. histidinol dehydrogenase, EC 1.1.1.23
   H2O + L-Histidinol + 2 Nicotinamide adenine dinucleotide -> 3 H+ + L-Histidine + 2 Nicotinamide adenine dinucleotide - reduced  (cytosol)
   Genes: PP_0966

13. histidinol-phosphatase, EC 3.1.3.15
   L-Histidinol + Phosphate -> H2O + L-Histidinol phosphate  (cytosol)
   Genes: PP_0059

14. histidinol-phosphatase, EC 3.1.3.15
   H2O + L-Histidinol phosphate -> L-Histidinol + Phosphate  (cytosol)
   Genes: PP_0059

15. Imidazole-glycerol-3-phosphate synthase, EC 2.4.2.-, 4.1.3.-, 4.3.2.
   5-Amino-1-(5-Phospho-D-ribosyl)imidazole-4-carboxamide + D-erythro-1-(Imidazol-4-yl)glycerol 3-phosphate + L-Glutamate + H+ -> L-Glutamine + 5-[(5-phospho-1-deoxyribulos-1-ylamino)methylideneamino]-1-(5-phosphoribosyl)imidazole-4-carboxamide  (cytosol)
   Genes: PP_0293 and PP_0290

16. Imidazole-glycerol-3-phosphate synthase, EC 2.4.2.-, 4.1.3.-, 4.3.2.
   L-Glutamine + 5-[(5-phospho-1-deoxyribulos-1-ylamino)methylideneamino]-1-(5-phosphoribosyl)imidazole-4-carboxamide -> 5-Amino-1-(5-Phospho-D-ribosyl)imidazole-4-carboxamide + D-erythro-1-(Imidazol-4-yl)glycerol 3-phosphate + L-Glutamate + H+  (cytosol)
   Genes: PP_0293 and PP_0290

17. imidazoleglycerol-phosphate dehydratase, EC 4.2.1.19
   D-erythro-1-(Imidazol-4-yl)glycerol 3-phosphate -> H2O + 3-(Imidazol-4-yl)-2-oxopropyl phosphate  (cytosol)
   Genes: PP_0289

18. imidazoleglycerol-phosphate dehydratase, EC 4.2.1.19
   H2O + 3-(Imidazol-4-yl)-2-oxopropyl phosphate -> D-erythro-1-(Imidazol-4-yl)glycerol 3-phosphate  (cytosol)
   Genes: PP_0289

19. phosphoribosyl-AMP cyclohydrolase, EC 3.5.4.19
   H2O + 1-(5-Phosphoribosyl)-AMP -> 1-(5-Phosphoribosyl)-5-[(5-phosphoribosylamino)methylideneamino]imidazole-4-carboxamide  (cytosol)
   Genes: PP_5014

20. phosphoribosyl-AMP cyclohydrolase, EC 3.5.4.19
   1-(5-Phosphoribosyl)-5-[(5-phosphoribosylamino)methylideneamino]imidazole-4-carboxamide -> H2O + 1-(5-Phosphoribosyl)-AMP  (cytosol)
   Genes: PP_5014

21. phosphoribosyl-ATP pyrophosphatase, EC 3.6.1.31
   H+ + Diphosphate + 1-(5-Phosphoribosyl)-AMP -> H2O + 1-(5-Phosphoribosyl)-ATP  (cytosol)
   Genes: PP_5015

22. phosphoribosyl-ATP pyrophosphatase, EC 3.6.1.31
   H2O + 1-(5-Phosphoribosyl)-ATP -> H+ + Diphosphate + 1-(5-Phosphoribosyl)-AMP  (cytosol)
   Genes: PP_5015

23. phosphoribosylpyrophosphate synthetase, EC 2.7.6.1
   ATP + alpha-D-Ribose 5-phosphate -> AMP + H+ + 5-Phospho-alpha-D-ribose 1-diphosphate  (cytosol)
   Genes: PP_0722

24. phosphoribosylpyrophosphate synthetase, EC 2.7.6.1
   AMP + H+ + 5-Phospho-alpha-D-ribose 1-diphosphate -> ATP + alpha-D-Ribose 5-phosphate  (cytosol)
   Genes: PP_0722

Subsystem: Histidine metabolism